Citrate cycle (TCA cycle) in Methylocella silvestris BL2
Subsystem of KBase model GCF_000021745.1, a genome-scale metabolic model of Methylocella silvestris BL2. It holds 11 reactions and 11 genes.
The model file names no subsystems; reactions are grouped by the subsystem or pathway that their identifiers have in BiGG, VMH, KEGG or MetaCyc, so a group may be only a fragment of its pathway.

1. (S)-malate:NAD+ oxidoreductase (rxn00248_c0), EC 1.1.1.299, 1.1.1.37
   NAD + L-Malate <-> NADH + Oxaloacetate + H+  (cytosol)
   Genes: MSIL_RS12765

2. acetyl-CoA:oxaloacetate C-acetyltransferase (thioester-hydrolysing) (rxn00256_c0), EC 2.3.3.1, 2.3.3.16, 2.3.3.3
   H2O + Acetyl-CoA + Oxaloacetate -> CoA + H+ + Citrate  (cytosol)
   Genes: MSIL_RS08565

3. citrate hydro-lyase (cis-aconitate-forming) (rxn00974_c0), EC 4.2.1.3, 4.2.1.4
   Citrate <-> H2O + cis-Aconitate  (cytosol)
   Genes: MSIL_RS17810

4. isocitrate hydro-lyase (cis-aconitate-forming) (rxn01388_c0), EC 4.2.1.3
   Isocitrate <-> H2O + cis-Aconitate  (cytosol)
   Genes: MSIL_RS17810

5. Succinate:CoA ligase (ADP-forming) (rxn00285_c0), EC 6.2.1.5
   ATP + CoA + Succinate <-> ADP + Phosphate + Succinyl-CoA  (cytosol)
   Genes: MSIL_RS08740 and MSIL_RS08745 and MSIL_RS12775

6. succinyl-CoA:enzyme N6-(dihydrolipoyl)lysine S-succinyltransferase (rxn01872_c0), EC 2.3.1.61
   Succinyl-CoA + Dihydrolipoamide <-> CoA + S-Succinyldihydrolipoamide  (cytosol)
   Genes: MSIL_RS12785

7. 3-Carboxy-1-hydroxypropyl-ThPP:lipoamde (rxn02376_c0), EC 1.2.4.2
   Lipoamide + 3-Carboxy-1-hydroxypropyl-ThPP <-> TPP + S-Succinyldihydrolipoamide  (cytosol)
   Genes: MSIL_RS12780

8. 2-Oxoglutarate:Thiamin diphosphate 2-oxidoreductase(decarboxylating (rxn00441_c0), EC 1.2.4.2
   2-Oxoglutarate + TPP + H+ -> CO2 + 3-Carboxy-1-hydroxypropyl-ThPP  (cytosol)
   Genes: MSIL_RS12780

9. (S)-malate hydro-lyase (fumarate-forming) (rxn00799_c0), EC 4.2.1.2
   L-Malate <-> H2O + Fumarate  (cytosol)
   Genes: MSIL_RS00840 or MSIL_RS01455

10. Isocitrate:NADP+ oxidoreductase (decarboxylating) (rxn01387_c0), EC 1.1.1.42
   NADP + Isocitrate <-> NADPH + H+ + Oxalosuccinate  (cytosol)
   Genes: MSIL_RS17930

11. oxalosuccinate carboxy-lyase (2-oxoglutarate-forming) (rxn00199_c0), EC 1.1.1.42, 4.1.1.-
   H+ + Oxalosuccinate -> CO2 + 2-Oxoglutarate  (cytosol)
   Genes: MSIL_RS17930